Path2Models BMID000000141057: alpha-Linolenic acid metabolism
Organism: Clostridium saccharolyticum (strain ATCC 35040 / DSM 2544 / NRCC 2533 / WM1)
3 reactions and 1 gene.
The model assigns no subsystems; reactions are grouped by the KEGG pathway of their KEGG reaction, so a group may be only a fragment of its pathway. Arrows are two-way because the pipeline did not curate directions.

- H2O + OPC4-trans-2-enoyl-CoA <-> OPC4-3-hydroxyacyl-CoA in the intracellular. R07897 (EC 4.2.1.17, 4.2.1.74), encoded by MetaCyc_GHTP_4011_MONOMER.
- H2O + OPC8-trans-2-enoyl-CoA <-> OPC8-3-hydroxyacyl-CoA in the intracellular. R07889 (EC 4.2.1.17, 4.2.1.74), encoded by MetaCyc_GHTP_4011_MONOMER.
- H2O + OPC6-trans-2-enoyl-CoA <-> OPC6-3-hydroxyacyl-CoA in the intracellular. R07893 (EC 4.2.1.17, 4.2.1.74), encoded by MetaCyc_GHTP_4011_MONOMER.